Pathway: Biosynthesis of secondary metabolites - Treponema medium
KEGG pathway tmed01110
Organism: Treponema medium (Prokaryotes > Bacteria > Spirochaetota > Treponema)
Projected from a reference pathway through KEGG orthologs, so not all of it need apply to this organism.
Class: Pathway map

Shikimate pathway, phosphoenolpyruvate + erythrose-4P => chorismate (module M00022, complete in this genome)
Step 1: Phosphoenolpyruvate + D-Erythrose 4-phosphate <=> 2-Dehydro-3-deoxy-D-arabino-heptonate 7-phosphate. Phosphoenolpyruvate + D-Erythrose 4-phosphate + H2O <=> 2-Dehydro-3-deoxy-D-arabino-heptonate 7-phosphate + Orthophosphate (R01826, EC 2.5.1.54). Catalysed by 3-deoxy-7-phosphoheptulonate synthase: DWB79_07035.
Step 2: 2-Dehydro-3-deoxy-D-arabino-heptonate 7-phosphate <=> 3-Dehydroquinate. 2-Dehydro-3-deoxy-D-arabino-heptonate 7-phosphate <=> 3-Dehydroquinate + Orthophosphate (R03083, EC 4.2.3.4). Catalysed by 3-dehydroquinate synthase: DWB79_09800.
Step 3: 3-Dehydroquinate <=> 3-Dehydroshikimate. 3-Dehydroquinate <=> 3-Dehydroshikimate + H2O (R03084, EC 4.2.1.10). Catalysed by 3-dehydroquinate dehydratase / shikimate dehydrogenase: DWB79_06735.
Step 4: 3-Dehydroshikimate <=> Shikimate. Shikimate + NADP+ <=> 3-Dehydroshikimate + NADPH + H+ (R02413, EC 1.1.1.25). Catalysed by 3-dehydroquinate dehydratase / shikimate dehydrogenase: DWB79_06735.
Step 5: Shikimate <=> Shikimate 3-phosphate. ATP + Shikimate <=> ADP + Shikimate 3-phosphate (R02412, EC 2.7.1.71). Catalysed by shikimate kinase: DWB79_01160.
Step 6: Shikimate 3-phosphate <=> 5-O-(1-Carboxyvinyl)-3-phosphoshikimate. Phosphoenolpyruvate + Shikimate 3-phosphate <=> Orthophosphate + 5-O-(1-Carboxyvinyl)-3-phosphoshikimate (R03460, EC 2.5.1.19). Catalysed by 3-phosphoshikimate 1-carboxyvinyltransferase: aroA (DWB79_09060).
Step 7: 5-O-(1-Carboxyvinyl)-3-phosphoshikimate <=> Chorismate. 5-O-(1-Carboxyvinyl)-3-phosphoshikimate <=> Chorismate + Orthophosphate (R01714, EC 4.2.3.5). Catalysed by chorismate synthase: DWB79_05995.

C5 isoprenoid biosynthesis, non-mevalonate pathway (module M00096, partly present)
Step 1: D-Glyceraldehyde 3-phosphate + Pyruvate <=> 1-Deoxy-D-xylulose 5-phosphate. Pyruvate + D-Glyceraldehyde 3-phosphate <=> 1-Deoxy-D-xylulose 5-phosphate + CO2 (R05636, EC 2.2.1.7). Catalysed by 1-deoxy-D-xylulose-5-phosphate synthase: dxs (DWB79_01095).
Step 2: 1-Deoxy-D-xylulose 5-phosphate <=> 2-C-Methyl-D-erythritol 4-phosphate. 2-C-Methyl-D-erythritol 4-phosphate + NADP+ <=> 1-Deoxy-D-xylulose 5-phosphate + NADPH + H+ (R05688, EC 1.1.1.267). Catalysed by 1-deoxy-D-xylulose-5-phosphate reductoisomerase: DWB79_09605.
Step 3: 2-C-Methyl-D-erythritol 4-phosphate <=> 4-(Cytidine 5'-diphospho)-2-C-methyl-D-erythritol. 2-C-Methyl-D-erythritol 4-phosphate + CTP <=> 4-(Cytidine 5'-diphospho)-2-C-methyl-D-erythritol + Diphosphate (R05633, EC 2.7.7.60). Catalysed by 2-C-methyl-D-erythritol 4-phosphate cytidylyltransferase: DWB79_02155.
Step 4: 4-(Cytidine 5'-diphospho)-2-C-methyl-D-erythritol <=> 2-Phospho-4-(cytidine 5'-diphospho)-2-C-methyl-D-erythritol. 4-(Cytidine 5'-diphospho)-2-C-methyl-D-erythritol + ATP <=> 2-Phospho-4-(cytidine 5'-diphospho)-2-C-methyl-D-erythritol + ADP (R05634, EC 2.7.1.148). Catalysed by 4-diphosphocytidyl-2-C-methyl-D-erythritol kinase: ispE (DWB79_07165).
Step 5: 2-Phospho-4-(cytidine 5'-diphospho)-2-C-methyl-D-erythritol <=> 2-C-Methyl-D-erythritol 2,4-cyclodiphosphate. 2-Phospho-4-(cytidine 5'-diphospho)-2-C-methyl-D-erythritol <=> 2-C-Methyl-D-erythritol 2,4-cyclodiphosphate + CMP (R05637, EC 4.6.1.12). Catalysed by 2-C-methyl-D-erythritol 2,4-cyclodiphosphate synthase: DWB79_02160.
Step 6: 2-C-Methyl-D-erythritol 2,4-cyclodiphosphate <=> 1-Hydroxy-2-methyl-2-butenyl 4-diphosphate. 2-C-Methyl-D-erythritol 2,4-cyclodiphosphate + 2 Reduced ferredoxin <=> 1-Hydroxy-2-methyl-2-butenyl 4-diphosphate + H2O + 2 Oxidized ferredoxin (R08689, EC 1.17.7.1). Catalysed by (E)-4-hydroxy-3-methylbut-2-enyl-diphosphate synthase: ispG (DWB79_07605). Alternatively: 1-Hydroxy-2-methyl-2-butenyl 4-diphosphate + H2O + Oxidized flavodoxin <=> 2-C-Methyl-D-erythritol 2,4-cyclodiphosphate + Reduced flavodoxin (R10859, EC 1.17.7.3). Catalysed by (E)-4-hydroxy-3-methylbut-2-enyl-diphosphate synthase: ispG.
Step 7: 1-Hydroxy-2-methyl-2-butenyl 4-diphosphate <=> Isopentenyl diphosphate. 1-Hydroxy-2-methyl-2-butenyl 4-diphosphate + 2 Reduced ferredoxin + 2 H+ <=> Isopentenyl diphosphate + 2 Oxidized ferredoxin + H2O (R05884, EC 1.17.7.4). Catalysed by 4-hydroxy-3-methylbut-2-en-1-yl diphosphate reductase: ispH (DWB79_09790).
Step 8: Isopentenyl diphosphate <=> Dimethylallyl diphosphate. Reaction R01123. No gene is listed for this step.

Trehalose biosynthesis, D-glucose-1P => trehalose (module M00565, partly present)
Step 1: D-Glucose 1-phosphate <=> ADP-glucose. ATP + D-Glucose 1-phosphate <=> Diphosphate + ADP-glucose (R00948, EC 2.7.7.27). Catalysed by glucose-1-phosphate adenylyltransferase: DWB79_06950.
Step 2: ADP-glucose <=> Amylose. ADP-glucose + Amylose <=> ADP + Amylose (R02421, EC 2.4.1.21). Catalysed by starch synthase: DWB79_00815, glgA (DWB79_11175).
Step 3: Amylose <=> Starch. Reaction R02110. No gene is listed for this step.
Step 4: Starch <=> Maltodextrin. Starch + n H2O <=> (n+1) Maltodextrin (R11261, EC 3.2.1.68). Catalysed by isoamylase: glgX (DWB79_01785).
Step 5: Maltodextrin <=> 1-alpha-D-[(1->4)-alpha-D-Glucosyl](n-1)-alpha-D-glucopyranoside. Reaction R01824. No gene is listed for this step.
Step 6: 1-alpha-D-[(1->4)-alpha-D-Glucosyl](n-1)-alpha-D-glucopyranoside <=> alpha,alpha-Trehalose. Reaction R11256. No gene is listed for this step.

dTDP-L-Rha biosynthesis, Glc-1P => dTDP-L-Rha (module M00793, partly present)
Step 1: D-Glucose 1-phosphate <=> dTDP-glucose. dTTP + D-Glucose 1-phosphate <=> Diphosphate + dTDP-glucose (R02328, EC 2.7.7.24). Catalysed by glucose-1-phosphate thymidylyltransferase: rfbA (DWB79_01400).
Step 2: dTDP-glucose <=> dTDP-4-oxo-6-deoxy-D-glucose. dTDP-glucose <=> dTDP-4-oxo-6-deoxy-D-glucose + H2O (R06513, EC 4.2.1.46). Catalysed by dTDP-glucose 4,6-dehydratase: rfbB (DWB79_01325).
Step 3: dTDP-4-oxo-6-deoxy-D-glucose <=> dTDP-4-dehydro-beta-L-rhamnose. Reaction R06514. No gene is listed for this step.
Step 4: dTDP-4-dehydro-beta-L-rhamnose <=> dTDP-L-rhamnose. Reaction R02777. No gene is listed for this step.

Further reactions
- Acetyl-CoA <=> Acetoacetyl-CoA. 2 Acetyl-CoA <=> CoA + Acetoacetyl-CoA (R00238, EC 2.3.1.9). Catalysed by acetyl-CoA C-acetyltransferase: DWB79_08210.
- L-Histidinol phosphate <=> L-Histidinol. L-Histidinol phosphate + H2O <=> L-Histidinol + Orthophosphate (R03013, EC 3.1.3.15). Catalysed by histidinol-phosphatase (PHP family): DWB79_06280.
- L-Glutamate <=> L-Glutamyl-tRNA(Glu). tRNA(Glu) + L-Glutamate + ATP <=> L-Glutamyl-tRNA(Glu) + Diphosphate + AMP (R05578, EC 6.1.1.17). Catalysed by glutamyl-tRNA synthetase: DWB79_04240.
- 2-Phosphoglycolate <=> Glycolate. 2-Phosphoglycolate + H2O <=> Glycolate + Orthophosphate (R01334, EC 3.1.3.18). Catalysed by phosphoglycolate phosphatase: DWB79_00190.
- Hydroxypyruvate <=> D-Glycerate. D-Glycerate + NAD+ <=> Hydroxypyruvate + NADH + H+ (R01388, EC 1.1.1.29). Catalysed by glycerate dehydrogenase: DWB79_11665.
- Riboflavin <=> FMN. ATP + Riboflavin <=> ADP + FMN (R00549, EC 2.7.1.26). Catalysed by riboflavin kinase / FMN adenylyltransferase: DWB79_00260.
- FMN <=> FAD. ATP + FMN <=> Diphosphate + FAD (R00161, EC 2.7.7.2). Catalysed by riboflavin kinase / FMN adenylyltransferase: DWB79_00260.
- D-Fructose 6-phosphate <=> D-Mannose 6-phosphate. D-Mannose 6-phosphate <=> D-Fructose 6-phosphate (R00772, EC 5.3.1.8). Catalysed by mannose-6-phosphate isomerase: DWB79_07705.
- Anthraniloyl-CoA <=> 2-Methylquinolin-4-ol. Anthraniloyl-CoA + 2 Malonyl-CoA <=> 2-Methylquinolin-4-ol + 3 CO2 + 3 CoA (R12049, EC 2.3.1.-). Catalysed by acyl carrier protein: acpP (DWB79_00345), DWB79_03600, DWB79_03605.
- L-Methionine <=> S-Adenosyl-L-methionine. Orthophosphate + Diphosphate + S-Adenosyl-L-methionine <=> ATP + L-Methionine + H2O (R00177, EC 2.5.1.6). Catalysed by S-adenosylmethionine synthetase: metK (DWB79_02480).
- Carbamoyl phosphate <=> L-Citrulline. Carbamoyl phosphate + L-Ornithine <=> Orthophosphate + L-Citrulline (R01398, EC 2.1.3.3). Catalysed by ornithine carbamoyltransferase: argF (DWB79_05835).
- 2-Dehydropantoate <=> (R)-Pantoate. (R)-Pantoate + NADP+ <=> 2-Dehydropantoate + NADPH + H+ (R02472, EC 1.1.1.169). Catalysed by 2-dehydropantoate 2-reductase: DWB79_01015.
- O-Phospho-L-homoserine <=> L-Threonine. O-Phospho-L-homoserine + H2O <=> L-Threonine + Orthophosphate (R01466, EC 4.2.3.1). Catalysed by threonine synthase: DWB79_04155, DWB79_09050.
- Chorismate <=> Prephenate (R01715, EC 5.4.99.5). Catalysed by chorismate mutase: DWB79_00810.
- trans,trans-Farnesyl diphosphate <=> di-trans,poly-cis-Undecaprenyl diphosphate. trans,trans-Farnesyl diphosphate + 8 Isopentenyl diphosphate <=> di-trans,poly-cis-Undecaprenyl diphosphate + 8 Diphosphate (R06447, EC 2.5.1.31). Catalysed by undecaprenyl diphosphate synthase: uppS (DWB79_09595).
- trans,trans-Farnesyl diphosphate <=> all-trans-Octaprenyl diphosphate. trans,trans-Farnesyl diphosphate + 5 Isopentenyl diphosphate <=> all-trans-Octaprenyl diphosphate + 5 Diphosphate (R09248, EC 2.5.1.90). Catalysed by octaprenyl-diphosphate synthase: DWB79_08700.
- Acyl-carrier protein + Malonyl-CoA <=> Malonyl-[acyl-carrier protein]. Malonyl-CoA + Acyl-carrier protein <=> CoA + Malonyl-[acyl-carrier protein] (R01626, EC 2.3.1.39). Catalysed by [acyl-carrier-protein] S-malonyltransferase: DWB79_02280.
- Acetyl-CoA <=> Malonyl-CoA. ATP + Acetyl-CoA + HCO3- <=> ADP + Orthophosphate + Malonyl-CoA (R00742, EC 6.4.1.2). Catalysed by acetyl-CoA carboxylase, biotin carboxylase subunit: DWB79_02370; acetyl-CoA carboxylase carboxyl transferase subunit alpha: DWB79_02380; acetyl-CoA carboxylase carboxyl transferase subunit beta: accD (DWB79_02375); acetyl-CoA carboxylase biotin carboxyl carrier protein: accB (DWB79_02365).
- Acetaldehyde <=> Acetate. Acetaldehyde + NAD+ + H2O <=> Acetate + NADH + H+ (R00710, EC 1.2.1.3). Catalysed by aldehyde dehydrogenase (NAD+): DWB79_00440.
- Malonyl-CoA <=> Dodecanoyl-[acyl-carrier protein]. Malonyl-CoA + Acetyl-CoA <=> Dodecanoyl-[acyl-carrier protein] (R11671). Catalysed by 3-oxoacyl-[acyl-carrier protein] reductase: DWB79_02250, fabG (DWB79_03675); [acyl-carrier-protein] S-malonyltransferase: DWB79_02280.
- Pyruvate <=> Phosphoenolpyruvate. ATP + Pyruvate <=> ADP + Phosphoenolpyruvate (R00200, EC 2.7.1.40). Catalysed by pyruvate kinase: pyk (DWB79_01465).
- Pyruvate <=> Acetyl-CoA. 2 Reduced ferredoxin + Acetyl-CoA + CO2 + 2 H+ <=> 2 Oxidized ferredoxin + Pyruvate + CoA (R01196, EC 1.2.7.1). Catalysed by pyruvate-ferredoxin/flavodoxin oxidoreductase: nifJ (DWB79_01040).
- Oxaloacetate <=> Phosphoenolpyruvate. GTP + Oxaloacetate <=> GDP + Phosphoenolpyruvate + CO2 (R00431, EC 4.1.1.32). Catalysed by phosphoenolpyruvate carboxykinase (GTP): DWB79_12015.
- Oxaloacetate <=> Phosphoenolpyruvate. ITP + Oxaloacetate <=> IDP + Phosphoenolpyruvate + CO2 (R00726, EC 4.1.1.32). Catalysed by phosphoenolpyruvate carboxykinase (GTP): DWB79_12015.
- Dimethylallyl diphosphate <=> tRNA containing 6-isopentenyladenosine. Dimethylallyl diphosphate + tRNA adenine <=> Diphosphate + tRNA containing 6-isopentenyladenosine (R01122, EC 2.5.1.75). Catalysed by tRNA dimethylallyltransferase: miaA (DWB79_09225), miaA (DWB79_09365).
- Dimethylallyl diphosphate <=> 1-Hydroxy-2-methyl-2-butenyl 4-diphosphate. Dimethylallyl diphosphate + 2 Oxidized ferredoxin + H2O <=> 1-Hydroxy-2-methyl-2-butenyl 4-diphosphate + 2 Reduced ferredoxin + 2 H+ (R08210, EC 1.17.7.4). Catalysed by 4-hydroxy-3-methylbut-2-en-1-yl diphosphate reductase: ispH.
- L-Glutamate <=> 2-Oxoglutarate. 2 L-Glutamate + NADP+ <=> L-Glutamine + 2-Oxoglutarate + NADPH + H+ (R00114, EC 1.4.1.13). Catalysed by glutamate synthase (NADPH) small chain: gltA (DWB79_04610).
- 3-Phospho-D-glycerate <=> 3-Phospho-D-glyceroyl phosphate. ATP + 3-Phospho-D-glycerate <=> ADP + 3-Phospho-D-glyceroyl phosphate (R01512, EC 2.7.2.3). Catalysed by phosphoglycerate kinase: pgk (DWB79_07460).
- L-Serine <=> Pyruvate. L-Serine <=> Pyruvate + Ammonia (R00220, EC 4.3.1.17). Catalysed by L-serine dehydratase: sdaAB (DWB79_09985), sdaAA (DWB79_09990).
- L-Cystathionine <=> L-Homocysteine. L-Cystathionine + H2O <=> L-Homocysteine + Ammonia + Pyruvate (R01286, EC 4.4.1.13). Catalysed by cysteine-S-conjugate beta-lyase: DWB79_05155.
- 2-Phospho-D-glycerate <=> Phosphoenolpyruvate. 2-Phospho-D-glycerate <=> Phosphoenolpyruvate + H2O (R00658, EC 4.2.1.11). Catalysed by enolase 1/2/3: eno (DWB79_11205).
- 2-Phospho-D-glycerate <=> 3-Phospho-D-glycerate (R01518, EC 5.4.2.11). Catalysed by 2,3-bisphosphoglycerate-dependent phosphoglycerate mutase: DWB79_09720.
- Ammonia <=> Carbamoyl phosphate. ATP + Ammonia + HCO3- <=> ADP + Carbamoyl phosphate + H2O (R00150, EC 2.7.2.2). Catalysed by carbamate kinase: arcC (DWB79_05840).
- ATP + Glycerol <=> ADP + sn-Glycerol 3-phosphate (R00847, EC 2.7.1.30). Catalysed by glycerol kinase: glpK (DWB79_05945).
- ADP <=> ATP. ATP + H2O <=> ADP + Orthophosphate (R00086, EC 3.6.1.15). Catalysed by nucleoside-triphosphatase: DWB79_00885.
- Links D-Glyceraldehyde and D-Glycerate. D-Glyceraldehyde + NAD+ + H2O <=> D-Glycerate + NADH + H+ (R01752, EC 1.2.1.3). Catalysed by aldehyde dehydrogenase (NAD+): DWB79_00440.
- Phosphatidate <=> CDP-diacylglycerol. CTP + Phosphatidate <=> Diphosphate + CDP-diacylglycerol (R01799, EC 2.7.7.41). Catalysed by phosphatidate cytidylyltransferase: DWB79_09600.
- Phosphatidate <=> 1-Acyl-sn-glycerol 3-phosphate. Phosphatidate + CoA <=> 1-Acyl-sn-glycerol 3-phosphate + Acyl-CoA (R02241, EC 2.3.1.51). Catalysed by 1-acyl-sn-glycerol-3-phosphate acyltransferase: DWB79_01185.
- ADP <=> ATP. ATP + NDP <=> ADP + Nucleoside triphosphate (R00331, EC 2.7.4.6). Catalysed by nucleoside-diphosphate kinase: DWB79_01795.
- L-Ornithine <=> Putrescine. L-Ornithine <=> Putrescine + CO2 (R00670, EC 4.1.1.17). Catalysed by ornithine decarboxylase: DWB79_05220.
- sn-Glycerol 3-phosphate <=> Glycerone phosphate. sn-Glycerol 3-phosphate + NAD+ <=> Glycerone phosphate + NADH + H+ (R00842, EC 1.1.1.94). Catalysed by glycerol-3-phosphate dehydrogenase (NAD(P)+): DWB79_10615.
- sn-Glycerol 3-phosphate <=> Glycerone phosphate. sn-Glycerol 3-phosphate + NADP+ <=> Glycerone phosphate + NADPH + H+ (R00844, EC 1.1.1.94). Catalysed by glycerol-3-phosphate dehydrogenase (NAD(P)+): DWB79_10615.
- sn-Glycerol 3-phosphate <=> Glycerone phosphate. sn-Glycerol 3-phosphate + FAD <=> Glycerone phosphate + FADH2 (R00848, EC 1.1.5.3). Catalysed by glycerol-3-phosphate dehydrogenase: DWB79_05940, DWB79_10070.
- D-Ribulose 5-phosphate <=> D-Xylulose 5-phosphate (R01529, EC 5.1.3.1). Catalysed by ribulose-phosphate 3-epimerase: rpe (DWB79_07585).
- D-Fructose 6-phosphate <=> D-Fructose 1,6-bisphosphate. ATP + D-Fructose 6-phosphate <=> ADP + D-Fructose 1,6-bisphosphate (R00756, EC 2.7.1.11). Catalysed by 6-phosphofructokinase 1: DWB79_04225; ATP-dependent phosphofructokinase / diphosphate-dependent phosphofructokinase: DWB79_00685.
- D-Fructose 1,6-bisphosphate <=> Glycerone phosphate + D-Glyceraldehyde 3-phosphate (R01068, EC 4.1.2.13). Catalysed by fructose-bisphosphate aldolase, class I: DWB79_12045.
- D-Glyceraldehyde 3-phosphate <=> Glycerone phosphate (R01015, EC 5.3.1.1). Catalysed by triosephosphate isomerase (TIM): DWB79_09975.
- D-Glyceraldehyde 3-phosphate <=> 3-Phospho-D-glyceroyl phosphate. D-Glyceraldehyde 3-phosphate + Orthophosphate + NAD+ <=> 3-Phospho-D-glyceroyl phosphate + NADH + H+ (R01061, EC 1.2.1.12). Catalysed by glyceraldehyde 3-phosphate dehydrogenase (phosphorylating): gap (DWB79_06020).
- D-Glyceraldehyde 3-phosphate + D-Fructose 6-phosphate <=> D-Erythrose 4-phosphate + D-Xylulose 5-phosphate. D-Fructose 6-phosphate + D-Glyceraldehyde 3-phosphate <=> D-Erythrose 4-phosphate + D-Xylulose 5-phosphate (R01067, EC 2.2.1.1). Catalysed by transketolase: tkt (DWB79_09665).
- D-Glyceraldehyde 3-phosphate + Sedoheptulose 7-phosphate <=> D-Xylulose 5-phosphate + D-Ribose 5-phosphate. Sedoheptulose 7-phosphate + D-Glyceraldehyde 3-phosphate <=> D-Ribose 5-phosphate + D-Xylulose 5-phosphate (R01641, EC 2.2.1.1). Catalysed by transketolase: tkt.
- D-Ribose 5-phosphate <=> 5-Phospho-alpha-D-ribose 1-diphosphate. ATP + D-Ribose 5-phosphate <=> AMP + 5-Phospho-alpha-D-ribose 1-diphosphate (R01049, EC 2.7.6.1). Catalysed by ribose-phosphate pyrophosphokinase: prs (DWB79_04495).
- D-Ribose 5-phosphate <=> D-Ribulose 5-phosphate (R01056, EC 5.3.1.6). Catalysed by ribose 5-phosphate isomerase A: rpiA (DWB79_06730).
- D-Fructose 6-phosphate <=> D-Fructose 1,6-bisphosphate. D-Fructose 1,6-bisphosphate + H2O <=> D-Fructose 6-phosphate + Orthophosphate (R00762, EC 3.1.3.11). Catalysed by fructose-1,6-bisphosphatase III: DWB79_04510.
- D-Fructose 6-phosphate <=> D-Fructose 1,6-bisphosphate. Diphosphate + D-Fructose 6-phosphate <=> Orthophosphate + D-Fructose 1,6-bisphosphate (R00764, EC 2.7.1.90). Catalysed by diphosphate-dependent phosphofructokinase: DWB79_11590; ATP-dependent phosphofructokinase / diphosphate-dependent phosphofructokinase: DWB79_00685.
- L-Arginine <=> L-Citrulline. L-Arginine + H2O <=> L-Citrulline + Ammonia (R00552, EC 3.5.3.6). Catalysed by arginine deiminase: arcA (DWB79_05830).
- (S)-Malate <=> Fumarate. (S)-Malate <=> Fumarate + H2O (R01082, EC 4.2.1.2). Catalysed by fumarate hydratase, class I: DWB79_07105.
- D-Glucose 1-phosphate <=> alpha-D-Glucose 6-phosphate (R00959, EC 5.4.2.2). Catalysed by phosphoglucomutase: DWB79_01450, DWB79_09180.
- alpha-D-Glucose 6-phosphate <=> beta-D-Glucose 6-phosphate (R02739, EC 5.3.1.9). Catalysed by glucose-6-phosphate isomerase: DWB79_08130.
- alpha-D-Glucose 6-phosphate <=> beta-D-Fructose 6-phosphate (R02740, EC 5.3.1.9). Catalysed by glucose-6-phosphate isomerase: DWB79_08130.
- alpha-D-Glucose 6-phosphate <=> D-Fructose 6-phosphate (R13199, EC 5.3.1.9). Catalysed by glucose-6-phosphate isomerase: DWB79_08130.
- D-Glucose 1-phosphate <=> D-Glucose 6-phosphate (R08639, EC 5.4.2.2). Catalysed by phosphoglucomutase: DWB79_01450, DWB79_09180.
- D-Glucose 6-phosphate <=> D-Glucose. ATP + D-Glucose <=> ADP + D-Glucose 6-phosphate (R00299, EC 2.7.1.1). Catalysed by hexokinase: DWB79_06885.
- D-Glucose 6-phosphate <=> D-Fructose 6-phosphate (R00771, EC 5.3.1.9). Catalysed by glucose-6-phosphate isomerase: DWB79_08130.
- 1D-myo-Inositol 3-phosphate <=> myo-Inositol. 1D-myo-Inositol 3-phosphate + H2O <=> myo-Inositol + Orthophosphate (R01187, EC 3.1.3.25). Catalysed by myo-inositol-1(or 4)-monophosphatase: DWB79_01020.
- Starch <=> D-Glucose 1-phosphate. Starch + Orthophosphate <=> Amylose + D-Glucose 1-phosphate (R02111, EC 2.4.1.1). Catalysed by glycogen phosphorylase: DWB79_01790; 4-alpha-glucanotransferase: DWB79_04515, malQ (DWB79_05205); pullulanase: DWB79_10805.
- Starch <=> Maltose + Dextrin. Starch <=> Dextrin + Maltose (R02112, EC 3.2.1.133). Catalysed by cyclomaltodextrinase / maltogenic alpha-amylase / neopullulanase: DWB79_02185, DWB79_10795.
- Maltodextrin <=> Maltose. Maltodextrin + H2O <=> Maltose (R11262, EC 3.2.1.133). Catalysed by cyclomaltodextrinase / maltogenic alpha-amylase / neopullulanase: DWB79_02185, DWB79_10795.
- L-Threonine <=> Glycine. L-Threonine <=> Glycine + Acetaldehyde (R00751, EC 4.1.2.48). Catalysed by threonine aldolase: DWB79_07445, DWB79_09845.
- Aminofructose 6-phosphate <=> Iminoerythrose 4-phosphate. Aminofructose 6-phosphate + D-Ribose 5-phosphate <=> Iminoerythrose 4-phosphate + Sedoheptulose 7-phosphate (R06590, EC 2.2.1.1). Catalysed by transketolase: tkt.
- AMP <=> ADP. ATP + AMP <=> 2 ADP (R00127, EC 2.7.4.3). Catalysed by adenylate kinase: DWB79_11040.
- IMP <=> Xanthosine 5'-phosphate. IMP + NAD+ + H2O <=> Xanthosine 5'-phosphate + NADH + H+ (R01130, EC 1.1.1.205). Catalysed by IMP dehydrogenase: DWB79_04220.
- Xanthosine <=> Xanthine. Xanthosine + Orthophosphate <=> Xanthine + alpha-D-Ribose 1-phosphate (R02297, EC 2.4.2.1). Catalysed by purine-nucleoside phosphorylase: DWB79_02070; purine-nucleoside phosphorylase: deoD (DWB79_00100).
- L-Asparagine <=> L-Aspartate. ATP + L-Aspartate + Ammonia <=> AMP + Diphosphate + L-Asparagine (R00483, EC 6.3.1.1). Catalysed by aspartate--ammonia ligase: DWB79_06880.
- (S)-Lactate <=> Pyruvate. (S)-Lactate + NAD+ <=> Pyruvate + NADH + H+ (R00703, EC 1.1.1.27). Catalysed by L-lactate dehydrogenase: DWB79_02540.
- Butanoyl-CoA <=> Crotonoyl-CoA. Butanoyl-CoA + NAD+ <=> Crotonoyl-CoA + NADH + H+ (R01171, EC 1.3.1.44). Catalysed by enoyl-[acyl-carrier protein] reductase / trans-2-enoyl-CoA reductase (NAD+): DWB79_02360.
- Butanoyl-CoA <=> Crotonoyl-CoA. Butanoyl-CoA + FAD <=> FADH2 + Crotonoyl-CoA (R01175, EC 1.3.8.1). Catalysed by butyryl-CoA dehydrogenase: DWB79_00445.
- alpha-D-Glucose <=> beta-D-Glucose (R01602, EC 5.1.3.3). Catalysed by aldose 1-epimerase: DWB79_01110.
- beta-D-Glucose <=> beta-D-Glucose 6-phosphate. ATP + beta-D-Glucose <=> ADP + beta-D-Glucose 6-phosphate (R01600, EC 2.7.1.1). Catalysed by hexokinase: DWB79_06885.
- Apo-[acyl-carrier protein] <=> Acyl-carrier protein. CoA + Apo-[acyl-carrier protein] <=> Adenosine 3',5'-bisphosphate + Acyl-carrier protein (R01625, EC 2.7.8.7). Catalysed by holo-[acyl-carrier protein] synthase: acpS (DWB79_09255).
- alpha-D-Glucose <=> alpha-D-Glucose 6-phosphate. ATP + alpha-D-Glucose <=> ADP + alpha-D-Glucose 6-phosphate (R01786, EC 2.7.1.1). Catalysed by hexokinase: DWB79_06885.
- (S)-3-Hydroxybutanoyl-CoA <=> Crotonoyl-CoA. (S)-3-Hydroxybutanoyl-CoA <=> Crotonoyl-CoA + H2O (R03026, EC 4.2.1.150). Catalysed by short-chain-enoyl-CoA hydratase: DWB79_01295.
- (S)-2-Methylbutanoyl-CoA <=> 2-Methylbut-2-enoyl-CoA. (S)-2-Methylbutanoyl-CoA + Acceptor <=> 2-Methylbut-2-enoyl-CoA + Reduced acceptor (R03172, EC 1.3.8.1). Catalysed by butyryl-CoA dehydrogenase: DWB79_00445.
- Ethanol <=> Acetaldehyde. Ethanol + Ubiquinone <=> Acetaldehyde + Ubiquinol (R09479, EC 1.1.5.5). Catalysed by alcohol dehydrogenase (quinone), dehydrogenase subunit: DWB79_01590.
- D-Fructose <=> D-Fructose 6-phosphate. ATP + D-Fructose <=> ADP + D-Fructose 6-phosphate (R00760, EC 2.7.1.1). Catalysed by hexokinase: DWB79_06885.

Other genes on the map
- DWB79_07390: pyruvate, phosphate dikinase [K01006; EC 2.7.9.1]
- DWB79_08185: pyruvate, phosphate dikinase [K01006; EC 2.7.9.1]

Modules complete in this genome
- Shikimate pathway, phosphoenolpyruvate + erythrose-4P => chorismate (M00022)

Related pathways
- Glycolysis / Gluconeogenesis; Citrate cycle (TCA cycle); Pentose phosphate pathway; Arginine biosynthesis; Purine metabolism; Alanine, aspartate and glutamate metabolism; Glycine, serine and threonine metabolism; Cysteine and methionine metabolism; Valine, leucine and isoleucine degradation; Lysine biosynthesis; Histidine metabolism; Tryptophan metabolism; Phenylalanine, tyrosine and tryptophan biosynthesis; Starch and sucrose metabolism; Streptomycin biosynthesis; Polyketide sugar unit biosynthesis; Acarbose and validamycin biosynthesis; Glycerophospholipid metabolism; Glyoxylate and dicarboxylate metabolism; Butanoate metabolism; Riboflavin metabolism; Pantothenate and CoA biosynthesis; Terpenoid backbone biosynthesis; Biosynthesis of various plant secondary metabolites
